Riboflavin metabolism in an organism or community that the file does not name
Subsystem of LF_bin_17_pep (JianfengLiu1/Biohydrogen_GEMs_iMeta), a genome-scale metabolic model of an organism or community that the file does not name. It holds 3 reactions and 3 genes.
The model file names no subsystems; reactions are grouped by the subsystem or pathway that their identifiers have in BiGG, VMH, KEGG or MetaCyc, so a group may be only a fragment of its pathway.

- FMN C17H19N4O9P + H2O -> Phosphate + Riboflavin C17H20N4O6 in the cytosol. Acid phosphatase (FMN) (EC 3.1.3.102, 3.1.3.2), encoded by LF_bin_17_GM000616. Rhea 35587, 35588; KEGG R00548; MetaNetX MNXR95393.
- GTP + 3 H2O -> 2 5 Diamino 6 hydroxy 4 5 phosphoribosylamino pyrimidine + Formate + 2 H+ + Diphosphate in the cytosol. GTP cyclohydrolase II, encoded by LF_bin_17_GM001222. MetaNetX MNXR100454.
- 2 5 Diamino 6 hydroxy 4 5 phosphoribosylamino pyrimidine + H2O + H+ -> 5-Amino-6-(5'-phosphoribosylamino)uracil + Ammonium in the cytosol. Diaminohydroxyphosphoribosylaminopyrimidine deaminase, encoded by LF_bin_17_GM001219. MetaNetX MNXR97430.